Lysine biosynthesis in Didymococcus colitermitum TAV2
Subsystem of EMBL GEMs Didymococcus colitermitum TAV2, a genome-scale metabolic model of Didymococcus colitermitum TAV2. It holds 3 reactions and 2 genes.
The model file names no subsystems; reactions are grouped by the subsystem or pathway that their identifiers have in BiGG, VMH, KEGG or MetaCyc, so a group may be only a fragment of its pathway.

1. L-2,3,4,5-tetrahydrodipicolinate N2-acetyltransferase (THPAT), EC 2.3.1.89
   Acetyl-CoA + H2O + 2,3,4,5-Tetrahydrodipicolinate => CoA + N-Acetyl-L-2-amino-6-oxopimelate  (cytosol)
   Genes: WP_043587296.1

2. E N-acetyl-L,L-diaminopimelate aminotransferase (ADAPAT), EC 2.6.1.-
   L-Glutamate + N-Acetyl-L-2-amino-6-oxopimelate <=> 2-Oxoglutarate + N6-Acetyl-LL-2,6-diaminoheptanedioate  (cytosol)
   Genes: WP_081721804.1

3. N-acetyl-L,L-diaminopimelate deacetylase (DAPDA), EC 3.5.1.47
   H2O + N6-Acetyl-LL-2,6-diaminoheptanedioate <=> LL-2,6-Diaminoheptanedioate + Acetate  (cytosol)